# Cardiolipin Biosynthesis CL(16:0/20:3(5Z,8Z,11Z)/20:4(8Z,11Z,14Z,17Z)/20:5(5Z,8Z,11Z,14Z,17Z)) (SMP0083896, PW084914)

Organism: Caenorhabditis elegans
Category: Metabolic

## Summary
Cardiolipin (CL) is an important component of the inner mitochondrial membrane where it constitutes about 20% of the total lipid composition. It is essential for the optimal function of numerous enzymes that are involved in mitochondrial energy metabolism (Wikipedia). Cardiolipin biosynthesis occurs mainly in the mitochondria, but there also exists an alternative synthesis route for CDP-diacylglycerol that takes place in the endoplasmic reticulum. This second route may supplement this pathway. All membrane-localized enzymes are coloured dark green in the image. First, dihydroxyacetone phosphate (or glycerone phosphate) from glycolysis is used by the cytosolic enzyme glycerol-3-phosphate dehydrogenase [NAD(+)] to synthesize sn-glycerol 3-phosphate. Second, the mitochondrial outer membrane enzyme glycerol-3-phosphate acyltransferase esterifies an acyl-group to the sn-1 position of sn-glycerol 3-phosphate to form 1-acyl-sn-glycerol 3-phosphate (lysophosphatidic acid or LPA). Third, the enzyme 1-acyl-sn-glycerol-3-phosphate acyltransferase converts LPA into phosphatidic acid (PA or 1,2-diacyl-sn-glycerol 3-phosphate) by esterifying an acyl-group to the sn-2 position of the glycerol backbone. PA is then transferred to the inner mitochondrial membrane to continue cardiolipin synthesis. Fourth, magnesium-dependent phosphatidate cytidylyltransferase catalyzes the conversion of PA into CDP-diacylglycerol. Fifth, CDP-diacylglycerol--glycerol-3-phosphate 3-phosphatidyltransferase synthesizes phosphatidylglycerophosphate (PGP). Sixth, phosphatidylglycerophosphatase and protein-tyrosine phosphatase dephosphorylates PGP to form phosphatidylglycerol (PG). Last, cardiolipin synthase catalyzes the synthesis of cardiolipin by transferring a phosphatidyl group from a second CDP-diacylglycerol to PG.

## Reactions
1. NADH + Dihydroxyacetone phosphate + Hydrogen Ion => NAD + Glycerol 3-phosphate; catalyst: Glycerol-3-phosphate dehydrogenase [NAD(+)], cytoplasmic (gpdh-2)
2. Palmityl-CoA + Glycerol 3-phosphate => Coenzyme A + LPA(16:0/0:0); catalyst: Probable glycerol-3-phosphate acyltransferase, mitochondrial (acl-6)
3. LPA(16:0/0:0) + Meadoyl-CoA => Coenzyme A + PA(16:0/20:3(5Z,8Z,11Z)); catalyst: Putative 1-acyl-sn-glycerol-3-phosphate acyltransferase acl-1 (acl-1)
4. Transport: PA(16:0/20:3(5Z,8Z,11Z)) [Mitochondrial Outer Membrane] => PA(16:0/20:3(5Z,8Z,11Z)) [Mitochondrial Inner Membrane]
5. Cytidine triphosphate + PA(16:0/20:3(5Z,8Z,11Z)) => Pyrophosphate + CDP-DG(16:0/20:3(5Z,8Z,11Z)); catalyst: Phosphatidate cytidylyltransferase (cdgs-1); EC 2.7.7.41
6. CDP-DG(16:0/20:3(5Z,8Z,11Z)) + Glycerol 3-phosphate => Cytidine monophosphate + PGP(16:0/20:3(5Z,8Z,11Z)); catalyst: CDP-diacylglycerol--glycerol-3-phosphate 3-phosphatidyltransferase (pgs-1); EC 2.7.8.5
7. Water + PGP(16:0/20:3(5Z,8Z,11Z)) => PG(16:0/20:3(5Z,8Z,11Z)) + Phosphate; catalyst: Uncharacterized protein (F13D11.3)
8. PG(16:0/20:3(5Z,8Z,11Z)) + CDP-DG(20:4(8Z,11Z,14Z,17Z)/20:5(5Z,8Z,11Z,14Z,17Z)) => Cytidine monophosphate + CL(16:0/20:3(5Z,8Z,11Z)/20:4(8Z,11Z,14Z,17Z)/20:5(5Z,8Z,11Z,14Z,17Z)); catalyst: Probable cardiolipin synthase (CMP-forming) (crls-1)

## Linked pathways
Glycolysis via Dihydroxyacetone phosphate

## Proteins
Probable glycerol-3-phosphate dehydrogenase 2 (gpdh-2, P34517); Probable cardiolipin synthase (CMP-forming) (crls-1, O01916); Uncharacterized protein (F13D11.3, Q19388); CDP-diacylglycerol--glycerol-3-phosphate 3-phosphatidyltransferase (pgs-1, Q9BL79); Phosphatidate cytidylyltransferase (cdgs-1, P53439); Putative 1-acyl-sn-glycerol-3-phosphate acyltransferase acl-1 (acl-1, Q93841); Probable glycerol-3-phosphate acyltransferase, mitochondrial (acl-6, Q22949)

## Metabolites
CDP-DG(16:0/20:3(5Z,8Z,11Z)); CDP-DG(20:4(8Z,11Z,14Z,17Z)/20:5(5Z,8Z,11Z,14Z,17Z)); CL(16:0/20:3(5Z,8Z,11Z)/20:4(8Z,11Z,14Z,17Z)/20:5(5Z,8Z,11Z,14Z,17Z)); Coenzyme A; Cytidine monophosphate; Cytidine triphosphate; Dihydroxyacetone phosphate; Glycerol 3-phosphate; Hydrogen Ion; LPA(16:0/0:0); Meadoyl-CoA; NAD; NADH; PA(16:0/20:3(5Z,8Z,11Z)); PG(16:0/20:3(5Z,8Z,11Z)); PGP(16:0/20:3(5Z,8Z,11Z)); Palmityl-CoA; Phosphate; Pyrophosphate; Water